AGORA2 Staphylococcus aureus 930918 3: NAD metabolism
Organism: Staphylococcus aureus 930918 3
10 reactions and 9 genes.

1. NAD Kinase (NADK), EC 2.7.1.23
   ATP + NAD+ => ADP + H+ + NADP+  (cytosol)
   Genes: SA930_RS07780

2. NAD kinase (dTTP) (NADK2), EC 2.7.1.23
   dTTP + NAD+ => dTDP + H+ + NADP+  (cytosol)
   Genes: SA930_RS07780

3. Purine-Nucleoside Phosphorylase (PNP), EC 2.4.2.-, 2.4.2.1
   phosphate + N-Ribosylnicotinamide <=> H+ + Nicotinamide + alpha-D-Ribose 1-phosphate  (cytosol)
   Genes: SA930_RS09200 or SA930_RS06005

4. nicotinamidase (NNAM), EC 3.5.1.19
   H2O + Nicotinamide => Nicotinate + Ammonium  (cytosol)
   Genes: SA930_RS10645

5. NAPRTase (NAPRT), EC 2.4.2.11
   H+ + Nicotinate + 5-Phospho-alpha-D-ribose 1-diphosphate => Nicotinate D-ribonucleotide + Diphosphate  (cytosol)
   Genes: SA930_RS10615

6. Nicotinate-Nucleotide Adenylyltransferase (NNATr), EC 2.7.7.1, 2.7.7.18
   ATP + H+ + Nicotinate D-ribonucleotide => Deamino-NAD+ + Diphosphate  (cytosol)
   Genes: 452948.4.182_4.peg

7. NAD synthase (nh3) (NADS1), EC 6.3.1.5, 6.3.5.1
   ATP + Deamino-NAD+ + Ammonium => AMP + H+ + NAD+ + Diphosphate  (cytosol)
   Genes: 452948.4.2036.peg

8. Nicotinate-nucleotide dimethylbenzimidazole phosphoribosyltransferase (NNDMBRT), EC 2.4.2.21
   5,6-Dimethylbenzimidazole + Nicotinate D-ribonucleotide => N1-(5-Phospho-alpha-D-ribosyl)-5,6-dimethylbenzimidazole + H+ + Nicotinate  (cytosol)

9. nucleotide phosphatase (NP1_r), EC 2.4.2.1
   H+ + Nicotinate + alpha-D-Ribose 1-phosphate <=> Nicotinate D-ribonucleoside + phosphate  (cytosol)
   Genes: SA930_RS09200 or SA930_RS06005

10. Nicotinate D-Ribonucleotide Phosphohydrolase (NT5C), EC 3.1.3.-, 3.1.3.5
   H2O + Nicotinate D-ribonucleotide => Nicotinate D-ribonucleoside + phosphate  (cytosol)
   Genes: SA930_RS15330 or SA930_RS04895